Inositol phosphate metabolism in [Clostridium] cellulosi
Subsystem of Clostridium_cellulosi_CS-4-4_SEED_model (LuisSoares/MMinte), a genome-scale metabolic model of [Clostridium] cellulosi. It holds 3 reactions and 2 genes.
The model file names no subsystems; reactions are grouped by the subsystem or pathway that their identifiers have in BiGG, VMH, KEGG or MetaCyc, so a group may be only a fragment of its pathway.

1. 1-phosphatidyl-1D-myo-inositol-3,4-bisphosphate 4-phosphohydrolase (rxn07230_c0), EC 3.1.3.66
   H2O + 1-Phosphatidyl-1D-myo-inositol 3,4-bisphosphate ⇌ Phosphate + H+ + 1-Phosphatidyl-1D-myo-inositol 3-phosphate  (cytosol_0)
   Genes: fig|1367212.3.peg.590

2. D-myo-Inositol-3,4-bisphosphate 4-phosphohydrolase (rxn03035_c0), EC 3.1.3.66
   H2O + Inositol 3,4-bisphosphate ⇌ Phosphate + 2 H+ + Inositol 3-phosphate  (cytosol_0)
   Genes: fig|1367212.3.peg.590

3. 2,4,6/3,5-Pentahydroxycyclohexanone hydro-lyase (rxn02007_c0), EC 4.2.1.44
   2-Inosose → H2O + DKDI  (cytosol_0)
   Genes: fig|1367212.3.peg.3189

Genes: fig|1367212.3.peg.590, fig|1367212.3.peg.3189